Cholesterol metabolism in Enterococcus faecalis 7430275 3
Subsystem of AGORA2 Enterococcus faecalis 7430275 3, a genome-scale metabolic model of Enterococcus faecalis 7430275 3, version 2.01. It holds 4 reactions and 5 genes.

reaction | equation | compartment | EC | gene rule | PMID
Dimethylallyltranstransferase | Dimethylallyl diphosphate + Isopentenyl diphosphate → Geranyl diphosphate + Diphosphate | cytosol | 2.5.1.1 | unknown gene and QA5_RS11140 and unknown genes | -
Geranyltranstransferase | Geranyl diphosphate + Isopentenyl diphosphate → Farnesyl diphosphate + Diphosphate | cytosol | 2.5.1.10 | QA5_RS11140 and unknown genes | -
Farnesyltranstransferase | Farnesyl diphosphate + Isopentenyl diphosphate → 2-trans,6-trans,10-trans-geranylgeranyl diphosphate(3-) + Diphosphate | cytosol | 2.5.1.29 | (QA5_RS14625 or QA5_RS06440) or QA5_RS14630 | -
Farnesyltranstransferase (Trans, Trans, Cis-Geranylgeranyl Diphosphate-Generating) | Farnesyl diphosphate + Isopentenyl diphosphate → Diphosphate + trans,trans,cis-Geranylgeranyl diphosphate | cytosol | 2.5.1.- | QA5_RS04795 | -